One subsystem of AGORA2 Streptococcus mutans ST1, a genome-scale metabolic model of Streptococcus mutans ST1, version 2.01: 131 reactions and 36 genes.

1. 14-methyl-hexa-decanoyl-ACP[acyl-carrier-protein] transferase, EC 2.3.1.180
   14-methyl-hexa-decanoyl-ACP + CoA ⇌ acyl carrier protein + fa12coa,Anteiso-C17:0 CoA Anteisoheptadecanoyl-CoA  (cytosol)
   Genes: SMU83_RS07420 or WP_002268090.1

2. 2-methylbutanoyl-CoA[acyl-carrier-protein] transferase, EC 2.3.1.180
   2-methylbutanoyl-CoA(4-) + acyl carrier protein ⇌ 2-methylbutanoyl-ACP,2-methylbutyryl-ACP + CoA  (cytosol)
   Genes: SMU83_RS07420 or WP_002268090.1

3. 12-methyl-tetra-decanoyl-ACP[acyl-carrier-protein] transferase, EC 2.3.1.180
   12-methyl-tetra-decanoyl-ACP + CoA ⇌ acyl carrier protein + fa4coa,Anteiso-C15:0 CoA Anteisopentadecanoyl-CoA  (cytosol)
   Genes: WP_002268090.1 or SMU83_RS07420

4. 2-methylpropionyl-CoA[acyl-carrier-protein] transferase, EC 2.3.1.180
   acyl carrier protein + isobutyryl-CoA(4-) ⇌ 2-methylpropionyl-ACP,isobutyryl-ACP + CoA  (cytosol)
   Genes: SMU83_RS07420 or WP_002268090.1

5. 14-methyl-pentadecanoyl-ACP[acyl-carrier-protein] transferase, EC 2.3.1.180
   14-methyl-pentadecanoyl-ACP + CoA ⇌ acyl carrier protein + fa6coa,Iso-C16:0 CoA Isohexadecanoyl-CoA  (cytosol)
   Genes: SMU83_RS07420 or WP_002268090.1

6. 15-methyl-hexa-decanoyl-ACP[acyl-carrier-protein] transferase, EC 2.3.1.180
   15-methyl-hexa-decanoyl-ACP + CoA ⇌ acyl carrier protein + fa11coa, Iso-C17:0 CoA Isoheptadecanoyl-CoA  (cytosol)
   Genes: SMU83_RS07420 or WP_002268090.1

7. 13-methyl-tetra-decanoyl-ACP[acyl-carrier-protein] transferase, EC 2.3.1.180
   13-methyl-tetra-decanoyl-ACP + CoA ⇌ acyl carrier protein + fa3coa,Iso-C15:0 CoA Isopentadecanoyl-CoA  (cytosol)
   Genes: WP_002268090.1 or SMU83_RS07420

8. 12-methyl-tridecanoyl-ACP[acyl-carrier-protein] transferase, EC 2.3.1.180
   12-methyl-tridecanoyl-ACP + CoA ⇌ acyl carrier protein + fa1coa,Iso-C14:0 CoA Isotetradecanoyl-CoA  (cytosol)
   Genes: SMU83_RS07420 or WP_002268090.1

9. 3-methylbutanoyl-CoA[acyl-carrier-protein] transferase, EC 2.3.1.180
   acyl carrier protein + Isovaleryl-CoA ⇌ 3-methylbutanoyl-ACP,isovaleryl-ACP + CoA  (cytosol)
   Genes: WP_002268090.1 or SMU83_RS07420

10. Malonyl CoAacyl carrier protein S malonyltransferase
   acyl carrier protein + Malonyl-CoA → CoA + Malonyl-[acyl-carrier protein]  (cytosol)
   Genes: SMU83_RS07420 or WP_002268090.1

11. hexadecanoyl-ACP[acyl-carrier-protein] transferase, EC 2.3.1.180
   CoA + Palmitoyl-ACP (n-C16:0ACP) ⇌ acyl carrier protein + Palmitoyl-CoA (n-C16:0CoA)  (cytosol)
   Genes: WP_002268090.1 or SMU83_RS07420

12. stearyl-ACP[acyl-carrier-protein] transferase, EC 2.3.1.180
   CoA + Octadecanoyl-ACP (n-C18:0ACP) ⇌ acyl carrier protein + Stearoyl-CoA (n-C18:0CoA)  (cytosol)
   Genes: WP_002268090.1 or SMU83_RS07420

13. tetradecanoyl-ACP[acyl-carrier-protein] transferase, EC 2.3.1.180
   CoA + Myristoyl-ACP (n-C14:0ACP) ⇌ acyl carrier protein + Tetradecanoyl-CoA (n-C14:0CoA)  (cytosol)
   Genes: WP_002268090.1 or SMU83_RS07420

14. myristoyl-1-acylglycerol-3-phosphate O-acyltransferase, EC 2.3.1.51
   1-tetradecanoyl-sn-glycerol 3-phosphate + Tetradecanoyl-CoA (n-C14:0CoA) → CoA + 1,2-ditetradecanoyl-sn-glycerol 3-phosphate  (cytosol)
   Genes: SMU83_RS00745 or WP_002297268.1

15. CDP-diacylglycerol synthetase (n-C14:0), EC 2.7.7.41
   CTP + H+ + 1,2-ditetradecanoyl-sn-glycerol 3-phosphate → CDP-1,2-ditetradecanoylglycerol + Diphosphate  (cytosol)
   Genes: I6L88_RS00795 [WP_002263519.1] or SMU83_RS04190

16. Phosphatidylglycerol synthase (n-C14:0), EC 2.7.8.5
   CDP-1,2-ditetradecanoylglycerol + Glycerol 3-phosphate → CMP + H+ + Phosphatidylglycerophosphate (ditetradecanoyl, n-C14:0)  (cytosol)
   Genes: pgsA [WP_002267084.1] or SMU83_RS06350

17. phosphatidylglycerol phosphate phosphatase (n-C14:0), EC 3.1.3.27
   H2O + Phosphatidylglycerophosphate (ditetradecanoyl, n-C14:0) → Phosphatidylglycerol (ditetradecanoyl, n-C14:0) + phosphate  (cytosol)
   Genes: SMU83_RS09300

18. myristoyl-cardiolipin synthase, EC 2.7.8.-
   2 Phosphatidylglycerol (ditetradecanoyl, n-C14:0) ⇌ cardiolipin (tetratetradecanoyl, n-C14:0) + Glycerol  (cytosol)
   Genes: SMU83_RS05485

19. palmitoyl-cardiolipin synthase, EC 2.7.8.-
   2 Phosphatidylglycerol (dihexadecanoyl, n-C16:0) ⇌ cardiolipin (tetrahexadecanoyl, n-C16:0) + Glycerol  (cytosol)
   Genes: SMU83_RS05485

20. stearoyl-cardiolipin synthase, EC 2.7.8.-
   2 Phosphatidylglycerol (dioctadecanoyl, n-C18:0) ⇌ cardiolipin (tetraoctadecanoyl, n-C18:0) + Glycerol  (cytosol)
   Genes: SMU83_RS05485

21. anteisopentadecanoyl-cardiolipin synthase, EC 2.7.8.-
   2 Phosphatidylglycerol (12-methyl-tetradecanoyl, anteiso-C15) ⇌ cardiolipin (12-methyl-tetradecanoyl, anteiso-C15) + Glycerol  (cytosol)
   Genes: SMU83_RS05485

22. anteisoheptadecanoyl-cardiolipin synthase, EC 2.7.8.-
   2 Phosphatidylglycerol (14-methyl-hexadecanoyl, anteiso-C17) ⇌ cardiolipin (14-methyl-hexadecanoyl, anteiso-C17) + Glycerol  (cytosol)
   Genes: SMU83_RS05485

23. isotetradecanoyl-cardiolipin synthase, EC 2.7.8.-
   2 Phosphatidylglycerol (12-methyltridecanoyl, iso-C14) ⇌ cardiolipin (12-methyl-tridecanoyl, iso-C14) + Glycerol  (cytosol)
   Genes: SMU83_RS05485

24. isopentadecanoyl-cardiolipin synthase, EC 2.7.8.-
   2 Phosphatidylglycerol (13-methyltetradecanoyl, iso-C15) ⇌ cardiolipin (13-methyl-tetradecanoyl, iso-C15) + Glycerol  (cytosol)
   Genes: SMU83_RS05485

25. isohexadecanoyl-cardiolipin synthase, EC 2.7.8.-
   2 Phosphatidylglycerol (14-methylpentadecanoyl, iso-C16) ⇌ cardiolipin (14-methyl-pentadecanoyl, iso-C16) + Glycerol  (cytosol)
   Genes: SMU83_RS05485

26. isoheptadecanoyl-cardiolipin synthase, EC 2.7.8.-
   2 Phosphatidylglycerol (15-methyl-hexadecanoyl, iso-C17) ⇌ cardiolipin (15-methyl-hexadecanoyl, iso-C17) + Glycerol  (cytosol)
   Genes: SMU83_RS05485

27. Glycerol dehydrogenase, EC 1.1.1.6
   Glycerol + NAD+ → glycerone + H+ + NADH  (cytosol)
   Genes: (SMU83_RS05275 or I6L88_RS03000 [WP_002263718.1] or SMU83_RS05785 or WP_002296940.1) or (SMU83_RS05275 or I6L88_RS03000 [WP_002263718.1] or SMU83_RS05785 or WP_002296940.1)

28. stearoyl-1-acylglycerol-3-phosphate O-acyltransferase, EC 2.3.1.51
   1-octadecanoyl-sn-glycerol 3-phosphate + Stearoyl-CoA (n-C18:0CoA) → CoA + 1,2-dioctadecanoyl-sn-glycerol 3-phosphate  (cytosol)
   Genes: SMU83_RS00745 or WP_002297268.1

29. CDP-diacylglycerol synthetase (n-C18:0), EC 2.7.7.41
   CTP + H+ + 1,2-dioctadecanoyl-sn-glycerol 3-phosphate → CDP-1,2-dioctadecanoylglycerol + Diphosphate  (cytosol)
   Genes: SMU83_RS04190 or I6L88_RS00795 [WP_002263519.1]

30. Phosphatidylglycerol synthase (n-C18:0), EC 2.7.8.5
   CDP-1,2-dioctadecanoylglycerol + Glycerol 3-phosphate → CMP + H+ + Phosphatidylglycerophosphate (dioctadecanoyl, n-C18:0)  (cytosol)
   Genes: SMU83_RS06350 or pgsA [WP_002267084.1]

31. phosphatidylglycerol phosphate phosphatase (n-C18:0), EC 3.1.3.27
   H2O + Phosphatidylglycerophosphate (dioctadecanoyl, n-C18:0) → Phosphatidylglycerol (dioctadecanoyl, n-C18:0) + phosphate  (cytosol)
   Genes: SMU83_RS09300

32. Phosphatidylserine syntase (n-C18:0), EC 2.7.8.8
   CDP-1,2-dioctadecanoylglycerol + L-serine → CMP + H+ + phosphatidylserine (dioctadecanoyl, n-C18:0)  (cytosol)

33. Phosphatidylserine decarboxylase (n-C18:0), EC 4.1.1.65
   H+ + phosphatidylserine (dioctadecanoyl, n-C18:0) → CO2 + phosphatidylethanolamine (dioctadecanoyl, n-C18:0)  (cytosol)

34. Phosphatidate phosphatase (n-C18:0), EC 3.1.3.4
   H2O + 1,2-dioctadecanoyl-sn-glycerol 3-phosphate → 1,2-Diacyl-sn-glycerol (dioctadecanoyl, n-C18:0) + phosphate  (cytosol)

35. diacylglycerol kinase (n-C18:0), EC 2.7.1.107
   1,2-Diacyl-sn-glycerol (dioctadecanoyl, n-C18:0) + ATP → ADP + H+ + 1,2-dioctadecanoyl-sn-glycerol 3-phosphate  (cytosol)
   Genes: I6L88_RS02015 [WP_002262954.1] or SMU83_RS08105

36. palmitoyl-1-acylglycerol-3-phosphate O-acyltransferase, EC 2.3.1.51
   1-hexadecanoyl-sn-glycerol 3-phosphate + Palmitoyl-CoA (n-C16:0CoA) → CoA + 1,2-dihexadecanoyl-sn-glycerol 3-phosphate  (cytosol)
   Genes: SMU83_RS00745 or WP_002297268.1

37. CDP-diacylglycerol synthetase (n-C16:0), EC 2.7.7.41
   CTP + H+ + 1,2-dihexadecanoyl-sn-glycerol 3-phosphate → CDP-1,2-dihexadecanoylglycerol + Diphosphate  (cytosol)
   Genes: SMU83_RS04190 or I6L88_RS00795 [WP_002263519.1]

38. Phosphatidylglycerol synthase (n-C16:0), EC 2.7.8.5
   CDP-1,2-dihexadecanoylglycerol + Glycerol 3-phosphate → CMP + H+ + Phosphatidylglycerophosphate (dihexadecanoyl, n-C16:0)  (cytosol)
   Genes: SMU83_RS06350 or pgsA [WP_002267084.1]

39. phosphatidylglycerol phosphate phosphatase (n-C16:0), EC 3.1.3.27
   H2O + Phosphatidylglycerophosphate (dihexadecanoyl, n-C16:0) → Phosphatidylglycerol (dihexadecanoyl, n-C16:0) + phosphate  (cytosol)
   Genes: SMU83_RS09300

40. isotetradecanoyl-1-acylglycerol-3-phosphate O-acyltransferase, EC 2.3.1.51
   1-isotetradecanoyl-sn-glycerol 3-phosphate (12-methyl-tridecanoyl, iso-C14) + fa1coa,Iso-C14:0 CoA Isotetradecanoyl-CoA → CoA + H+ + 1,2-diisotetradecanoyl-sn-glycerol 3-phosphate (12-methyl-tridecanoyl, iso-C14)  (cytosol)
   Genes: WP_002297268.1 or SMU83_RS00745

41. isotetradecanoyl-phosphatidate cytidylyltransferase, EC 2.7.7.41
   CTP + H+ + 1,2-diisotetradecanoyl-sn-glycerol 3-phosphate (12-methyl-tridecanoyl, iso-C14) → CDP-1,2-diisotetradecanoylglycerol (12-methyl-tridecanoyl, iso-C14) + Diphosphate  (cytosol)
   Genes: I6L88_RS00795 [WP_002263519.1] or SMU83_RS04190

42. isotetradecanoyl-CDPdiacylglycerolsn-glycerol-3-phosphate 3-phosphatidyltransferase, EC 2.7.8.5
   CDP-1,2-diisotetradecanoylglycerol (12-methyl-tridecanoyl, iso-C14) + Glycerol 3-phosphate → CMP + H+ + Phosphatidylglycerophosphate (12-methyltridecanoyl, iso-C14)  (cytosol)
   Genes: pgsA [WP_002267084.1] or SMU83_RS06350

43. isotetradecanoyl-Phosphatidylglycerophosphate phosphohydrolase, EC 3.1.3.27
   H2O + Phosphatidylglycerophosphate (12-methyltridecanoyl, iso-C14) → Phosphatidylglycerol (12-methyltridecanoyl, iso-C14) + phosphate  (cytosol)
   Genes: SMU83_RS09300

44. isotetradecanoyl-glycerol-3-phosphate O-acyltransferase, EC 2.3.1.15
   Glycerol 3-phosphate + H+ + fa1coa,Iso-C14:0 CoA Isotetradecanoyl-CoA → 1-isotetradecanoyl-sn-glycerol 3-phosphate (12-methyl-tridecanoyl, iso-C14) + CoA  (cytosol)
   Genes: plsY [WP_002280377.1] or (SMU83_RS02495 and SMU83_RS01055)

45. isopentadecanoyl-1-acylglycerol-3-phosphate O-acyltransferase, EC 2.3.1.51
   1-isopentadecanoyl-sn-glycerol 3-phosphate (13-methyl-tetradecanoyl, iso-C15) + fa3coa,Iso-C15:0 CoA Isopentadecanoyl-CoA → CoA + H+ + 1,2-diisopentadecanoyl-sn-glycerol 3-phosphate (13-methyl-tetradecanoyl, iso-C15)  (cytosol)
   Genes: WP_002297268.1 or SMU83_RS00745

46. isopentadecanoyl-phosphatidate cytidylyltransferase, EC 2.7.7.41
   CTP + H+ + 1,2-diisopentadecanoyl-sn-glycerol 3-phosphate (13-methyl-tetradecanoyl, iso-C15) → CDP-1,2-diisopentadecanoylglycerol (13-methyl-tetradecanoyl, iso-C15) + Diphosphate  (cytosol)
   Genes: SMU83_RS04190 or I6L88_RS00795 [WP_002263519.1]

47. isopentadecanoyl-CDPdiacylglycerolsn-glycerol-3-phosphate 3-phosphatidyltransferase, EC 2.7.8.5
   CDP-1,2-diisopentadecanoylglycerol (13-methyl-tetradecanoyl, iso-C15) + Glycerol 3-phosphate → CMP + H+ + Phosphatidylglycerophosphate (13-methyltetradecanoyl, iso-C15)  (cytosol)
   Genes: pgsA [WP_002267084.1] or SMU83_RS06350

48. isopentadecanoyl-Phosphatidylglycerophosphate phosphohydrolase, EC 3.1.3.27
   H2O + Phosphatidylglycerophosphate (13-methyltetradecanoyl, iso-C15) → Phosphatidylglycerol (13-methyltetradecanoyl, iso-C15) + phosphate  (cytosol)
   Genes: SMU83_RS09300

49. isopentadecanoyl-glycerol-3-phosphate O-acyltransferase, EC 2.3.1.15
   Glycerol 3-phosphate + H+ + fa3coa,Iso-C15:0 CoA Isopentadecanoyl-CoA → 1-isopentadecanoyl-sn-glycerol 3-phosphate (13-methyl-tetradecanoyl, iso-C15) + CoA  (cytosol)
   Genes: plsY [WP_002280377.1] or (SMU83_RS01055 and SMU83_RS02495)

50. isoheptadecanoyl-1-acylglycerol-3-phosphate O-acyltransferase, EC 2.3.1.51
   1-isoheptadecanoyl-sn-glycerol 3-phosphate (15-methyl-hexadecanoyl, iso-C17) + fa11coa, Iso-C17:0 CoA Isoheptadecanoyl-CoA → CoA + 1,2-diisoheptadecanoyl-sn-glycerol 3-phosphate (15-methyl-hexadecanoyl, iso-C17)  (cytosol)
   Genes: WP_002297268.1 or SMU83_RS00745

51. isoheptadecanoyl-phosphatidate cytidylyltransferase, EC 2.7.7.41
   CTP + H+ + 1,2-diisoheptadecanoyl-sn-glycerol 3-phosphate (15-methyl-hexadecanoyl, iso-C17) → CDP-1,2-diisoheptadecanoylglycerol (15-methyl-hexadecanoyl, iso-C17) + Diphosphate  (cytosol)
   Genes: I6L88_RS00795 [WP_002263519.1] or SMU83_RS04190

52. isoheptadecanoyl-CDPdiacylglycerolsn-glycerol-3-phosphate 3-phosphatidyltransferase, EC 2.7.8.5
   CDP-1,2-diisoheptadecanoylglycerol (15-methyl-hexadecanoyl, iso-C17) + Glycerol 3-phosphate → CMP + H+ + Phosphatidylglycerophosphate (15-methyl-hexadecanoyl, iso-C17)  (cytosol)
   Genes: pgsA [WP_002267084.1] or SMU83_RS06350

53. isoheptadecanoyl-Phosphatidylglycerophosphate phosphohydrolase, EC 3.1.3.27
   H2O + Phosphatidylglycerophosphate (15-methyl-hexadecanoyl, iso-C17) → Phosphatidylglycerol (15-methyl-hexadecanoyl, iso-C17) + phosphate  (cytosol)
   Genes: SMU83_RS09300

54. isoheptadecanoyl-CDPdiacylglycerol-serine O-phosphatidyltransferase, EC 2.7.8.8
   CDP-1,2-diisoheptadecanoylglycerol (15-methyl-hexadecanoyl, iso-C17) + L-serine → CMP + H+ + Phosphatidylserine (15-methyl-hexadecanoyl, iso-C17)  (cytosol)

55. isoheptadecanoyl-phosphatidylserine decarboxylase, EC 4.1.1.65
   H+ + Phosphatidylserine (15-methyl-hexadecanoyl, iso-C17) → CO2 + Phosphatidylethanolamine (15-methyl-hexadecanoyl, iso-C17)  (cytosol)

56. isoheptadecanoyl-phosphatidic acid phosphatase, EC 3.1.3.4
   H2O + 1,2-diisoheptadecanoyl-sn-glycerol 3-phosphate (15-methyl-hexadecanoyl, iso-C17) → 1,2-Diisoheptadecanoyl-sn-glycerol + phosphate  (cytosol)

57. isoheptadecanoyl-Diacylglycerol kinase, EC 2.7.1.107
   1,2-Diisoheptadecanoyl-sn-glycerol + ATP → ADP + H+ + 1,2-diisoheptadecanoyl-sn-glycerol 3-phosphate (15-methyl-hexadecanoyl, iso-C17)  (cytosol)
   Genes: SMU83_RS08105 or I6L88_RS02015 [WP_002262954.1]

58. isoheptadecanoyl-glycerol-3-phosphate O-acyltransferase, EC 2.3.1.15
   Glycerol 3-phosphate + fa11coa, Iso-C17:0 CoA Isoheptadecanoyl-CoA → 1-isoheptadecanoyl-sn-glycerol 3-phosphate (15-methyl-hexadecanoyl, iso-C17) + CoA  (cytosol)
   Genes: plsY [WP_002280377.1] or (SMU83_RS02495 and SMU83_RS01055)

59. isohexadecanoyl-1-acylglycerol-3-phosphate O-acyltransferase, EC 2.3.1.51
   1-isohexadecanoyl-sn-glycerol 3-phosphate (14-methyl-pentadecanoyl, iso-C16) + fa6coa,Iso-C16:0 CoA Isohexadecanoyl-CoA → CoA + H+ + 1,2-diisohexadecanoyl-sn-glycerol 3-phosphate (14-methyl-pentadecanoyl, iso-C16)  (cytosol)
   Genes: WP_002297268.1 or SMU83_RS00745

60. isohexadecanoyl-phosphatidate cytidylyltransferase, EC 2.7.7.41
   CTP + H+ + 1,2-diisohexadecanoyl-sn-glycerol 3-phosphate (14-methyl-pentadecanoyl, iso-C16) → CDP-1,2-diisohexadecanoylglycerol (14-methyl-pentadecanoyl, iso-C16) + Diphosphate  (cytosol)
   Genes: SMU83_RS04190 or I6L88_RS00795 [WP_002263519.1]

61. isohexadecanoyl-CDPdiacylglycerolsn-glycerol-3-phosphate 3-phosphatidyltransferase, EC 2.7.8.5
   CDP-1,2-diisohexadecanoylglycerol (14-methyl-pentadecanoyl, iso-C16) + Glycerol 3-phosphate → CMP + H+ + Phosphatidylglycerophosphate (14-methylpentadecanoyl, iso-C16)  (cytosol)
   Genes: SMU83_RS06350 or pgsA [WP_002267084.1]

62. isohexadecanoyl-Phosphatidylglycerophosphate phosphohydrolase, EC 3.1.3.27
   H2O + Phosphatidylglycerophosphate (14-methylpentadecanoyl, iso-C16) → Phosphatidylglycerol (14-methylpentadecanoyl, iso-C16) + phosphate  (cytosol)
   Genes: SMU83_RS09300

63. isohexadecanoyl-glycerol-3-phosphate O-acyltransferase, EC 2.3.1.15
   Glycerol 3-phosphate + H+ + fa6coa,Iso-C16:0 CoA Isohexadecanoyl-CoA → 1-isohexadecanoyl-sn-glycerol 3-phosphate (14-methyl-pentadecanoyl, iso-C16) + CoA  (cytosol)
   Genes: plsY [WP_002280377.1] or (SMU83_RS02495 and SMU83_RS01055)

64. anteisopentadecanoyl-1-acylglycerol-3-phosphate O-acyltransferase, EC 2.3.1.51
   1-anteisopentadecanoyl-sn-glycerol 3-phosphate (12-methyl-tetradecanoyl, anteiso-C15) + fa4coa,Anteiso-C15:0 CoA Anteisopentadecanoyl-CoA → CoA + H+ + 1,2-dianteisopentadecanoyl-sn-glycerol 3-phosphate (12-methyl-tetradecanoyl, anteiso-C15)  (cytosol)
   Genes: SMU83_RS00745 or WP_002297268.1

65. anteisopentadecanoyl-phosphatidate cytidylyltransferase, EC 2.7.7.41
   CTP + H+ + 1,2-dianteisopentadecanoyl-sn-glycerol 3-phosphate (12-methyl-tetradecanoyl, anteiso-C15) → CDP-1,2-dianteisopentadecanoylglycerol (12-methyl-tetradecanoyl, anteiso-C15) + Diphosphate  (cytosol)
   Genes: SMU83_RS04190 or I6L88_RS00795 [WP_002263519.1]

66. anteisopentadecanoyl-CDPdiacylglycerolsn-glycerol-3-phosphate 3-phosphatidyltransferase, EC 2.7.8.5
   CDP-1,2-dianteisopentadecanoylglycerol (12-methyl-tetradecanoyl, anteiso-C15) + Glycerol 3-phosphate → CMP + H+ + Phosphatidylglycerophosphate (12-methyl-tetradecanoyl, anteiso-C15)  (cytosol)
   Genes: pgsA [WP_002267084.1] or SMU83_RS06350

67. anteisopentadecanoyl-Phosphatidylglycerophosphate phosphohydrolase, EC 3.1.3.27
   H2O + Phosphatidylglycerophosphate (12-methyl-tetradecanoyl, anteiso-C15) → Phosphatidylglycerol (12-methyl-tetradecanoyl, anteiso-C15) + phosphate  (cytosol)
   Genes: SMU83_RS09300

68. anteisopentadecanoyl-glycerol-3-phosphate O-acyltransferase, EC 2.3.1.15
   fa4coa,Anteiso-C15:0 CoA Anteisopentadecanoyl-CoA + Glycerol 3-phosphate + H+ → 1-anteisopentadecanoyl-sn-glycerol 3-phosphate (12-methyl-tetradecanoyl, anteiso-C15) + CoA  (cytosol)
   Genes: plsY [WP_002280377.1] or (SMU83_RS02495 and SMU83_RS01055)

69. anteisoheptadecanoyl-1-acylglycerol-3-phosphate O-acyltransferase, EC 2.3.1.51
   1-anteisoheptadecanoyl-sn-glycerol 3-phosphate (14-methyl-hexadecanoyl, anteiso-C17) + fa12coa,Anteiso-C17:0 CoA Anteisoheptadecanoyl-CoA → CoA + 1,2-dianteisoheptadecanoyl-sn-glycerol 3-phosphate (14-methyl-hexadecanoyl, anteiso-C17)  (cytosol)
   Genes: WP_002297268.1 or SMU83_RS00745

70. anteisoheptadecanoyl-phosphatidate cytidylyltransferase, EC 2.7.7.41
   CTP + H+ + 1,2-dianteisoheptadecanoyl-sn-glycerol 3-phosphate (14-methyl-hexadecanoyl, anteiso-C17) → CDP-1,2-dianteisoheptadecanoylglycerol (14-methyl-hexadecanoyl, anteiso-C17) + Diphosphate  (cytosol)
   Genes: SMU83_RS04190 or I6L88_RS00795 [WP_002263519.1]

71. anteisoheptadecanoyl-CDPdiacylglycerolsn-glycerol-3-phosphate 3-phosphatidyltransferase, EC 2.7.8.5
   CDP-1,2-dianteisoheptadecanoylglycerol (14-methyl-hexadecanoyl, anteiso-C17) + Glycerol 3-phosphate → CMP + H+ + Phosphatidylglycerophosphate (14-methyl-hexadecanoyl, anteiso-C17)  (cytosol)
   Genes: pgsA [WP_002267084.1] or SMU83_RS06350

72. anteisoheptadecanoyl-Phosphatidylglycerophosphate phosphohydrolase, EC 3.1.3.27
   H2O + Phosphatidylglycerophosphate (14-methyl-hexadecanoyl, anteiso-C17) → Phosphatidylglycerol (14-methyl-hexadecanoyl, anteiso-C17) + phosphate  (cytosol)
   Genes: SMU83_RS09300

73. anteisoheptadecanoyl-CDPdiacylglycerol-serine O-phosphatidyltransferase, EC 2.7.8.8
   CDP-1,2-dianteisoheptadecanoylglycerol (14-methyl-hexadecanoyl, anteiso-C17) + L-serine → CMP + H+ + Phosphatidylserine (14-methyl-hexadecanoyl, anteiso-C17)  (cytosol)

74. anteisoheptadecanoyl-phosphatidylserine decarboxylase, EC 4.1.1.65
   H+ + Phosphatidylserine (14-methyl-hexadecanoyl, anteiso-C17) → CO2 + Phosphatidylethanolamine (14-methyl-hexadecanoyl, anteiso-C17)  (cytosol)

75. anteisoheptadecanoyl-phosphatidic acid phosphatase, EC 3.1.3.4
   H2O + 1,2-dianteisoheptadecanoyl-sn-glycerol 3-phosphate (14-methyl-hexadecanoyl, anteiso-C17) → 1,2-Dianteisoheptadecanoyl-sn-glycerol + phosphate  (cytosol)

76. anteisoheptadecanoyl-UDP-glucosyltransferase (monoglucosyl)
   1,2-Dianteisoheptadecanoyl-sn-glycerol + UDPglucose ⇌ H+ + Monoglucosyl-1,2 dianteisoheptadecanoylglycerol + UDP  (cytosol)

77. anteisoheptadecanoyl-UDP-glucosyltransferase (diglucosyl)
   Monoglucosyl-1,2 dianteisoheptadecanoylglycerol + UDPglucose ⇌ Diglucosyl-1,2 dianteisoheptadecanoylglycerol + H+ + UDP  (cytosol)

78. anteisoheptadecanoyl-Diacylglycerol kinase, EC 2.7.1.107
   1,2-Dianteisoheptadecanoyl-sn-glycerol + ATP → ADP + H+ + 1,2-dianteisoheptadecanoyl-sn-glycerol 3-phosphate (14-methyl-hexadecanoyl, anteiso-C17)  (cytosol)
   Genes: I6L88_RS02015 [WP_002262954.1] or SMU83_RS08105

79. anteisoheptadecanoyl-glycerol-3-phosphate O-acyltransferase, EC 2.3.1.15
   fa12coa,Anteiso-C17:0 CoA Anteisoheptadecanoyl-CoA + Glycerol 3-phosphate → 1-anteisoheptadecanoyl-sn-glycerol 3-phosphate (14-methyl-hexadecanoyl, anteiso-C17) + CoA  (cytosol)
   Genes: plsY [WP_002280377.1] or (SMU83_RS01055 and SMU83_RS02495)

80. apolipoprotein N acyl transferase, EC 2.3.1.-
   Acetyl-CoA + H2O + 2,3,4,5-Tetrahydrodipicolinate ⇌ N Acetyl L 2 amino 6 oxopimelate + CoA  (cytosol)
   Genes: 857118.3.1732.peg

81. 6-carboxyhexanoate-CoA ligase, EC 6.2.1.14
   ATP + CoA + Pimelate → AMP + Pimeloyl-CoA + Diphosphate  (cytosol)

82. diacylglycerol kinase (n-C12:0), EC 2.7.1.107
   1,2-Diacyl-sn-glycerol (didodecanoyl, n-C12:0) + ATP → ADP + H+ + 1,2-didodecanoyl-sn-glycerol 3-phosphate  (cytosol)
   Genes: SMU83_RS08105 or I6L88_RS02015 [WP_002262954.1]

83. CDP-diacylglycerol synthetase (n-C12:0), EC 2.7.7.41
   CTP + H+ + 1,2-didodecanoyl-sn-glycerol 3-phosphate → CDP-1,2-didodecanoylglycerol + Diphosphate  (cytosol)
   Genes: SMU83_RS04190 or I6L88_RS00795 [WP_002263519.1]

84. Phosphatidylglycerol synthase (n-C12:0), EC 2.7.8.5
   CDP-1,2-didodecanoylglycerol + Glycerol 3-phosphate → CMP + H+ + Phosphatidylglycerophosphate (didodecanoyl, n-C12:0)  (cytosol)
   Genes: pgsA [WP_002267084.1] or SMU83_RS06350

85. phosphatidylglycerol phosphate phosphatase (n-C14:0), EC 3.1.3.27
   H2O + Phosphatidylglycerophosphate (didodecanoyl, n-C12:0) → Phosphatidylglycerol (didodecanoyl, n-C12:0) + phosphate  (cytosol)
   Genes: SMU83_RS09300

86. diacylglycerol kinase (n-C14:0), EC 2.7.1.107
   1,2-Diacyl-sn-glycerol (ditetradecanoyl, n-C14:0) + ATP → ADP + H+ + 1,2-ditetradecanoyl-sn-glycerol 3-phosphate  (cytosol)
   Genes: SMU83_RS08105 or I6L88_RS02015 [WP_002262954.1]

87. diacylglycerol kinase (n-C14:1), EC 2.7.1.107
   1,2-Diacyl-sn-glycerol (ditetradec-7-enoyl, n-C14:1) + ATP → ADP + H+ + 1,2-ditetradec-7-enoyl-sn-glycerol 3-phosphate  (cytosol)
   Genes: SMU83_RS08105 or I6L88_RS02015 [WP_002262954.1]

88. CDP-diacylglycerol synthetase (n-C14:1), EC 2.7.7.41
   CTP + H+ + 1,2-ditetradec-7-enoyl-sn-glycerol 3-phosphate → CDP-1,2-ditetradec-7-enoylglycerol + Diphosphate  (cytosol)
   Genes: I6L88_RS00795 [WP_002263519.1] or SMU83_RS04190

89. Phosphatidylglycerol synthase (n-C14:1), EC 2.7.8.5
   CDP-1,2-ditetradec-7-enoylglycerol + Glycerol 3-phosphate → CMP + H+ + Phosphatidylglycerophosphate (ditetradec-7-enoyl, n-C14:1)  (cytosol)
   Genes: pgsA [WP_002267084.1] or SMU83_RS06350

90. phosphatidylglycerol phosphate phosphatase (n-C14:1), EC 3.1.3.27
   H2O + Phosphatidylglycerophosphate (ditetradec-7-enoyl, n-C14:1) → Phosphatidylglycerol (ditetradec-7-enoyl, n-C14:1) + phosphate  (cytosol)
   Genes: SMU83_RS09300

91. diacylglycerol kinase (n-C16:0), EC 2.7.1.107
   1,2-Diacyl-sn-glycerol (dihexadecanoyl, n-C16:0) + ATP → ADP + H+ + 1,2-dihexadecanoyl-sn-glycerol 3-phosphate  (cytosol)
   Genes: I6L88_RS02015 [WP_002262954.1] or SMU83_RS08105

92. diacylglycerol kinase (n-C16:1), EC 2.7.1.107
   1,2-Diacyl-sn-glycerol (dihexadec-9-enoyl, n-C16:1) + ATP → ADP + H+ + 1,2-dihexadec-9-enoyl-sn-glycerol 3-phosphate  (cytosol)
   Genes: SMU83_RS08105 or I6L88_RS02015 [WP_002262954.1]

93. CDP-diacylglycerol synthetase (n-C16:1), EC 2.7.7.41
   CTP + H+ + 1,2-dihexadec-9-enoyl-sn-glycerol 3-phosphate → CDP-1,2-dihexadec-9-enoylglycerol + Diphosphate  (cytosol)
   Genes: SMU83_RS04190 or I6L88_RS00795 [WP_002263519.1]

94. Phosphatidylglycerol synthase (n-C16:1), EC 2.7.8.5
   CDP-1,2-dihexadec-9-enoylglycerol + Glycerol 3-phosphate → CMP + H+ + Phosphatidylglycerophosphate (dihexadec-9-enoyl, n-C16:1)  (cytosol)
   Genes: SMU83_RS06350 or pgsA [WP_002267084.1]

95. phosphatidylglycerol phosphate phosphatase (n-C16:1), EC 3.1.3.27
   H2O + Phosphatidylglycerophosphate (dihexadec-9-enoyl, n-C16:1) → Phosphatidylglycerol (dihexadec-9-enoyl, n-C16:1) + phosphate  (cytosol)
   Genes: SMU83_RS09300

96. diacylglycerol kinase (n-C18:1), EC 2.7.1.107
   1,2-Diacyl-sn-glycerol (dioctadec-11-enoyl, n-C18:1) + ATP → ADP + H+ + 1,2-dioctadec-11-enoyl-sn-glycerol 3-phosphate  (cytosol)
   Genes: SMU83_RS08105 or I6L88_RS02015 [WP_002262954.1]

97. CDP-diacylglycerol synthetase (n-C18:1), EC 2.7.7.41
   CTP + H+ + 1,2-dioctadec-11-enoyl-sn-glycerol 3-phosphate → CDP-1,2-dioctadec-11-enoylglycerol + Diphosphate  (cytosol)
   Genes: I6L88_RS00795 [WP_002263519.1] or SMU83_RS04190

98. Phosphatidylglycerol synthase (n-C18:1), EC 2.7.8.5
   CDP-1,2-dioctadec-11-enoylglycerol + Glycerol 3-phosphate → CMP + H+ + Phosphatidylglycerophosphate (dioctadec-11-enoyl, n-C18:1)  (cytosol)
   Genes: pgsA [WP_002267084.1] or SMU83_RS06350

99. phosphatidylglycerol phosphate phosphatase (n-C18:1), EC 3.1.3.27
   H2O + Phosphatidylglycerophosphate (dioctadec-11-enoyl, n-C18:1) → Phosphatidylglycerol (dioctadec-11-enoyl, n-C18:1) + phosphate  (cytosol)
   Genes: SMU83_RS09300

100. Ethanolamine-Phosphate Cytidylyltransferase, EC 2.7.7.14
   (2-Aminoethyl)phosphonate + CTP + H+ → CMP-2-aminoethylphosphonate + Diphosphate  (cytosol)
   Genes: SMU83_RS04245

101. Glycerophosphodiester Phosphodiesterase (Glycerophosphocholine), EC 3.1.4.2, 3.1.4.46
   sn-Glycero-3-phosphocholine + H2O → Choline + Glycerol 3-phosphate + H+  (cytosol)
   Genes: WP_002264577.1 or SMU83_RS00525 or SMU83_RS09190

102. Choline dehydrogenase (NADP)
   Choline + NADP+ ⇌ betaine aldehyde + H+ + NADPH  (cytosol)
   Genes: SMU83_RS03360 or SMU83_RS08810

103. Choline Kinase, EC 2.7.1.32
   ATP + Choline → ADP + choline phosphate(1-) + H+  (cytosol)
   Genes: SMU83_RS02870 or WP_002265109.1

104. glycerol-3-phosphate acyltransferase (C12:0), EC 2.3.1.15
   Dodecanoyl-ACP (n-C12:0ACP) + Glycerol 3-phosphate → 1-acyl-sn-glycerol 3-phosphate(2-) + acyl carrier protein  (cytosol)
   Genes: plsY [WP_002280377.1] or (SMU83_RS01055 and SMU83_RS02495)

105. 1-tetradecanoyl-sn-glycerol 3-phosphate O-acyltransferase (n-C12:0), EC 2.3.1.51
   1-acyl-sn-glycerol 3-phosphate(2-) + Dodecanoyl-ACP (n-C12:0ACP) → acyl carrier protein + 1,2-didodecanoyl-sn-glycerol 3-phosphate  (cytosol)
   Genes: WP_002297268.1 or SMU83_RS00745

106. glycerol-3-phosphate acyltransferase (C14:0), EC 2.3.1.15
   Glycerol 3-phosphate + Myristoyl-ACP (n-C14:0ACP) → 1-tetradecanoyl-sn-glycerol 3-phosphate + acyl carrier protein  (cytosol)
   Genes: plsY [WP_002280377.1] or (SMU83_RS02495 and SMU83_RS01055)

107. 1-tetradecanoyl-sn-glycerol 3-phosphate O-acyltransferase (n-C14:0), EC 2.3.1.51
   1-tetradecanoyl-sn-glycerol 3-phosphate + Myristoyl-ACP (n-C14:0ACP) → acyl carrier protein + 1,2-ditetradecanoyl-sn-glycerol 3-phosphate  (cytosol)
   Genes: WP_002297268.1 or SMU83_RS00745

108. glycerol-3-phosphate acyltransferase (C14:1), EC 2.3.1.15
   Glycerol 3-phosphate + cis-tetradec-7-enoyl-[acyl-carrier protein] (n-C14:1) → 1-tetradec-7-enoyl-sn-glycerol 3-phosphate + acyl carrier protein  (cytosol)
   Genes: plsY [WP_002280377.1] or (SMU83_RS01055 and SMU83_RS02495)

109. 1-tetradec-7-enoyl-sn-glycerol 3-phosphate O-acyltransferase (n-C14:1), EC 2.3.1.51
   1-tetradec-7-enoyl-sn-glycerol 3-phosphate + cis-tetradec-7-enoyl-[acyl-carrier protein] (n-C14:1) → acyl carrier protein + 1,2-ditetradec-7-enoyl-sn-glycerol 3-phosphate  (cytosol)
   Genes: SMU83_RS00745 or WP_002297268.1

110. glycerol-3-phosphate acyltransferase (C16:0), EC 2.3.1.15
   Glycerol 3-phosphate + Palmitoyl-ACP (n-C16:0ACP) → 1-hexadecanoyl-sn-glycerol 3-phosphate + acyl carrier protein  (cytosol)
   Genes: plsY [WP_002280377.1] or (SMU83_RS02495 and SMU83_RS01055)

111. 1-hexadecanoyl-sn-glycerol 3-phosphate O-acyltransferase (n-C16:0), EC 2.3.1.51
   1-hexadecanoyl-sn-glycerol 3-phosphate + Palmitoyl-ACP (n-C16:0ACP) → acyl carrier protein + 1,2-dihexadecanoyl-sn-glycerol 3-phosphate  (cytosol)
   Genes: WP_002297268.1 or SMU83_RS00745

112. glycerol-3-phosphate acyltransferase (C16:1), EC 2.3.1.15
   Glycerol 3-phosphate + cis-hexadec-9-enoyl-[acyl-carrier protein] (n-C16:1) → 1-hexadec-9-enoyl-sn-glycerol 3-phosphate + acyl carrier protein  (cytosol)
   Genes: plsY [WP_002280377.1] or (SMU83_RS01055 and SMU83_RS02495)

113. 1-hexadec-7-enoyl-sn-glycerol 3-phosphate O-acyltransferase (n-C16:1), EC 2.3.1.51
   1-hexadec-9-enoyl-sn-glycerol 3-phosphate + cis-hexadec-9-enoyl-[acyl-carrier protein] (n-C16:1) → acyl carrier protein + 1,2-dihexadec-9-enoyl-sn-glycerol 3-phosphate  (cytosol)
   Genes: SMU83_RS00745 or WP_002297268.1

114. glycerol-3-phosphate acyltransferase (C18:0), EC 2.3.1.15
   Glycerol 3-phosphate + Octadecanoyl-ACP (n-C18:0ACP) → 1-octadecanoyl-sn-glycerol 3-phosphate + acyl carrier protein  (cytosol)
   Genes: plsY [WP_002280377.1] or (SMU83_RS02495 and SMU83_RS01055)

115. 1-octadecanoyl-sn-glycerol 3-phosphate O-acyltransferase (n-C18:0), EC 2.3.1.51
   1-octadecanoyl-sn-glycerol 3-phosphate + Octadecanoyl-ACP (n-C18:0ACP) → acyl carrier protein + 1,2-dioctadecanoyl-sn-glycerol 3-phosphate  (cytosol)
   Genes: SMU83_RS00745 or WP_002297268.1

116. glycerol-3-phosphate acyltransferase (C18:1), EC 2.3.1.15
   Glycerol 3-phosphate + cis-octadec-11-enoyl-[acyl-carrier protein] (n-C18:1) → 1-octadec-11-enoyl-sn-glycerol 3-phosphate + acyl carrier protein  (cytosol)
   Genes: plsY [WP_002280377.1] or (SMU83_RS01055 and SMU83_RS02495)

117. 1-octadec-7-enoyl-sn-glycerol 3-phosphate O-acyltransferase (n-C18:1), EC 2.3.1.51
   1-octadec-11-enoyl-sn-glycerol 3-phosphate + cis-octadec-11-enoyl-[acyl-carrier protein] (n-C18:1) → acyl carrier protein + 1,2-dioctadec-11-enoyl-sn-glycerol 3-phosphate  (cytosol)
   Genes: SMU83_RS00745 or WP_002297268.1

118. glycerol-3-phosphate cytidylyltransferase, EC 2.7.7.39
   CTP + Glycerol 3-phosphate + H+ → CDPglycerol + Diphosphate  (cytosol)

119. Glycerol-3-Phosphate Dehydrogenase (NAD), EC 1.1.1.94
   Glycerol 3-phosphate + NAD+ ⇌ Dihydroxyacetone phosphate + H+ + NADH  (cytosol)
   Genes: SMU83_RS06490 or SMU83_RS06490

120. Alkaline Phosphatase, EC 3.1.3.1
   Dihydroxyacetone phosphate + H2O → glycerone + phosphate  (cytosol)
   Genes: I6L88_RS05345 [WP_002267402.1]

121. Acyl-CoA:glycerone-phosphate O-acyltransferase
   Acyl coenzyme A + Dihydroxyacetone phosphate ⇌ 1-acylglycerone 3-phosphate(2-) + CoA + H+  (cytosol)
   Genes: metA [WP_002267181.1] or SMU83_RS08510

122. glycerol-3-phosphate dehydrogenase (NADP), EC 1.1.1.94
   Glycerol 3-phosphate + NADP+ → Dihydroxyacetone phosphate + H+ + NADPH  (cytosol)
   Genes: SMU83_RS06490 or SMU83_RS06490

123. Glycerophosphodiester phosphodiesterase (Glycerophosphoethanolamine), EC 3.1.4.46
   sn-Glycero-3-phosphoethanolamine + H2O → Ethanolamine + Glycerol 3-phosphate + H+  (cytosol)
   Genes: SMU83_RS09190 or SMU83_RS00525 or WP_002264577.1

124. Glycerophosphodiester phosphodiesterase (Glycerophosphoglycerol), EC 3.1.4.46
   Glycerophosphoglycerol + H2O → Glycerol 3-phosphate + Glycerol + H+  (cytosol)
   Genes: WP_002264577.1 or SMU83_RS00525 or SMU83_RS09190

125. anteisopentadecanoyl-Diacylglycerol kinase, EC 2.7.1.107
   1,2-Dianteisopentadecanoyl-sn-glycerol + ATP → ADP + H+ + 1,2-dianteisopentadecanoyl-sn-glycerol 3-phosphate (12-methyl-tetradecanoyl, anteiso-C15)  (cytosol)
   Genes: I6L88_RS02015 [WP_002262954.1] or SMU83_RS08105

126. isohexadecanoyl-Diacylglycerol kinase, EC 2.7.1.107
   1,2-Diisohexadecanoyl-sn-glycerol + ATP → ADP + H+ + 1,2-diisohexadecanoyl-sn-glycerol 3-phosphate (14-methyl-pentadecanoyl, iso-C16)  (cytosol)
   Genes: SMU83_RS08105 or I6L88_RS02015 [WP_002262954.1]

127. isopentadecanoyl-Diacylglycerol kinase, EC 2.7.1.107
   1,2-Diisopentadecanoyl-sn-glycerol + ATP → ADP + H+ + 1,2-diisopentadecanoyl-sn-glycerol 3-phosphate (13-methyl-tetradecanoyl, iso-C15)  (cytosol)
   Genes: SMU83_RS08105 or I6L88_RS02015 [WP_002262954.1]

128. isotetradecanoyl-Diacylglycerol kinase, EC 2.7.1.107
   1,2-Diisotetradecanoyl-sn-glycerol + ATP → ADP + H+ + 1,2-diisotetradecanoyl-sn-glycerol 3-phosphate (12-methyl-tridecanoyl, iso-C14)  (cytosol)
   Genes: I6L88_RS02015 [WP_002262954.1] or SMU83_RS08105

129. Lysolecithin 2,3-acylmutase
   2-Acyl-Sn-Glycero-3-Phosphocholine ⇌ lysophosphatidylcholine  (cytosol)
   Genes: SMU83_RS08675 or WP_002269435.1

130. Phosphoethanolamine Cytidyltransferase, EC 2.7.7.14
   CTP + O-phosphonatoethanaminium(1-) + H+ → CDP-ethanolamine(1-) + Diphosphate  (cytosol)
   Genes: SMU83_RS04245

131. Alkyl Acylglycerol Phosphoethanolamine Transferase
   1-alkyl 2-acylglycerol + CDP-ethanolamine(1-) + H+ → 1-alkyl 2-acylglycerol 3-phosphoethanolamine + CMP + H2O  (cytosol)
   Genes: WP_002273154.1 or SMU83_RS04675

Genes: SMU83_RS07420, WP_002268090.1, SMU83_RS00745, WP_002297268.1, WP_002273154.1, SMU83_RS04675, I6L88_RS05345, 857118.3.1732.peg, SMU83_RS03360, SMU83_RS08810, SMU83_RS02870, WP_002265109.1, SMU83_RS05485, SMU83_RS08105, I6L88_RS02015, SMU83_RS04190, I6L88_RS00795, SMU83_RS04245, plsY, SMU83_RS01055, SMU83_RS02495, SMU83_RS06490, SMU83_RS05275, I6L88_RS03000, SMU83_RS05785, WP_002296940.1, WP_002264577.1, SMU83_RS00525, SMU83_RS09190, metA, SMU83_RS08510, SMU83_RS08675, WP_002269435.1, SMU83_RS09300, pgsA, SMU83_RS06350

Subsystem: Glycerophospholipid metabolism